One subsystem of Diaphorobacter-nitroreducens (paromita98/RECONSTRUCTION-OF-GENOME-SCALE-METABOLIC-MODEL), a genome-scale metabolic model of Diaphorobacter nitroreducens: 62 reactions and 9 genes.

- ATP + L-Aspartate ⇌ ADP + 4-Phospho-L-aspartate in the cytosol. ATP:L-aspartate 4-phosphotransferase (EC 2.7.2.4), encoded by NZ_CP016278_1_603804_605039.
- Phosphate + NADP + L-Aspartate4-semialdehyde ⇌ H+ + NADPH + 4-Phospho-L-aspartate in the cytosol. L-Aspartate-4-semialdehyde:NADP+ oxidoreductase (phosphorylating) (EC 1.2.1.11), encoded by NZ_CP016278_1_189354_188239.
- CoA + 3-Oxoadipyl-CoA → Acetyl-CoA + Succinyl-CoA in the cytosol. Succinyl-CoA:acetyl-CoA C-acyltransferase (EC 2.3.1.9, 2.3.1.16), encoded by NZ_CP016278_1_1199735_1200904 or NZ_CP016278_1_824498_825670.
- Acetyl-CoA + Propionyl-CoA ⇌ CoA + 2-Methylacetoacetyl-CoA in the cytosol. acetyl-CoA:propanoyl-CoA 2-C-acetyltransferase (EC 2.3.1.9, 2.3.1.16), encoded by NZ_CP016278_1_1199735_1200904 or NZ_CP016278_1_824498_825670.
- Acetyl-CoA + Butyryl-CoA ⇌ CoA + 3-Oxohexanoyl-CoA in the cytosol. butanoyl-CoA:acetyl-CoA C-butanoyltransferase (EC 2.3.1.9, 2.3.1.16), encoded by NZ_CP016278_1_1199735_1200904 or NZ_CP016278_1_824498_825670.
- NAD + (S)-Hydroxyhexanoyl-CoA ⇌ H+ + NADH + 3-Oxohexanoyl-CoA in the cytosol. (S)-Hydroxyhexanoyl-CoA:NAD+ oxidoreductase (EC 1.1.1.35), encoded by NZ_CP016278_1_3775333_3777411 or NZ_CP016278_1_683472_685577.
- Acetyl-CoA + Octanoyl-CoA ⇌ CoA + 3-Oxodecanoyl-CoA in the cytosol. Octanoyl-CoA:acetyl-CoA C-acyltransferase (EC 2.3.1.9, 2.3.1.16), encoded by NZ_CP016278_1_1199735_1200904 or NZ_CP016278_1_824498_825670.
- NAD + (S)-Hydroxydecanoyl-CoA ⇌ H+ + NADH + 3-Oxodecanoyl-CoA in the cytosol. (S)-Hydroxydecanoyl-CoA:NAD+ oxidoreductase (EC 1.1.1.35), encoded by NZ_CP016278_1_3775333_3777411 or NZ_CP016278_1_683472_685577.
- Acetyl-CoA + Myristoyl-CoA ⇌ CoA + 3-Oxopalmitoyl-CoA in the cytosol. myristoyl-CoA:acetylCoA C-myristoyltransferase (EC 2.3.1.9, 2.3.1.16), encoded by NZ_CP016278_1_1199735_1200904 or NZ_CP016278_1_824498_825670.
- NAD + (S)-3-Hydroxyhexadecanoyl-CoA ⇌ H+ + NADH + 3-Oxopalmitoyl-CoA in the cytosol. (S)-3-Hydroxyhexadecanoyl-CoA:NAD+ oxidoreductase (EC 1.1.1.35), encoded by NZ_CP016278_1_3775333_3777411 or NZ_CP016278_1_683472_685577.
- Acetyl-CoA + Decanoyl-CoA ⇌ CoA + 3-Oxododecanoyl-CoA in the cytosol. Decanoyl-CoA:acetyl-CoA C-acyltransferase (EC 2.3.1.9, 2.3.1.16), encoded by NZ_CP016278_1_1199735_1200904 or NZ_CP016278_1_824498_825670.
- NAD + (S)-3-Hydroxydodecanoyl-CoA ⇌ H+ + NADH + 3-Oxododecanoyl-CoA in the cytosol. (S)-3-Hydroxydodecanoyl-CoA:NAD+ oxidoreductase (EC 1.1.1.35), encoded by NZ_CP016278_1_3775333_3777411 or NZ_CP016278_1_683472_685577.
- Acetyl-CoA + Hexanoyl-CoA ⇌ CoA + 3-Oxooctanoyl-CoA in the cytosol. Hexanoyl-CoA:acetyl-CoA C-acyltransferase (EC 2.3.1.9, 2.3.1.16), encoded by NZ_CP016278_1_1199735_1200904 or NZ_CP016278_1_824498_825670.
- NAD + (S)-Hydroxyoctanoyl-CoA ⇌ H+ + NADH + 3-Oxooctanoyl-CoA in the cytosol. (S)-Hydroxyoctanoyl-CoA:NAD+ oxidoreductase (EC 1.1.1.35), encoded by NZ_CP016278_1_3775333_3777411 or NZ_CP016278_1_683472_685577.
- CoA + Benzoyl acetyl-CoA ⇌ H+ + Acetyl-CoA + Benzoyl-CoA in the cytosol. rxn03796 (EC 2.3.1.9, 2.3.1.16), encoded by NZ_CP016278_1_1199735_1200904 or NZ_CP016278_1_824498_825670.
- Acetyl-CoA + Acyl-CoA ⇌ CoA + 3-Oxoacyl-CoA in the cytosol. Acyl-CoA:acetyl-CoA C-acyltransferase (EC 2.3.1.9, 2.3.1.16), encoded by NZ_CP016278_1_1199735_1200904 or NZ_CP016278_1_824498_825670.
- NAD + (S)-3-Hydroxyacyl-CoA ⇌ H+ + NADH + 3-Oxoacyl-CoA in the cytosol. (3S)-3-Hydroxyacyl-CoA:NAD+ oxidoreductase (EC 1.1.1.35), encoded by NZ_CP016278_1_3775333_3777411 or NZ_CP016278_1_683472_685577.
- Acetyl-CoA + Lauroyl-CoA ⇌ CoA + 3-Oxotetradecanoyl-CoA in the cytosol. Lauroyl-CoA:acetyl-CoA C-acyltransferase (EC 2.3.1.9, 2.3.1.16), encoded by NZ_CP016278_1_1199735_1200904 or NZ_CP016278_1_824498_825670.
- H+ + NADH + 3-Oxotetradecanoyl-CoA → NAD + (S)-3-Hydroxytetradecanoyl-CoA in the cytosol. (S)-3-Hydroxytetradecanoyl-CoA:NAD+ oxidoreductase (EC 1.1.1.35), encoded by NZ_CP016278_1_3775333_3777411 or NZ_CP016278_1_683472_685577.
- (S)-3-Hydroxytetradecanoyl-CoA ⇌ H2O + (2E)-Tetradecenoyl-CoA in the cytosol. (S)-3-Hydroxytetradecanoyl-CoA hydro-lyase (EC 4.2.1.17), encoded by NZ_CP016278_1_3775399_3777378 or NZ_CP016278_1_683529_685577.
- Acetyl-CoA + OPC6-CoA ⇌ CoA + 3-Oxo-OPC8-CoA in the cytosol. rxn07681 (EC 2.3.1.9, 2.3.1.16), encoded by NZ_CP016278_1_1199735_1200904 or NZ_CP016278_1_824498_825670.
- NAD + 3-Hydroxy-OPC8-CoA ⇌ H+ + NADH + 3-Oxo-OPC8-CoA in the cytosol. rxn07680 (EC 1.1.1.35), encoded by NZ_CP016278_1_3775333_3777411 or NZ_CP016278_1_683472_685577.
- Acetyl-CoA + OPC4-CoA ⇌ CoA + 3-Oxo-OPC6-CoA in the cytosol. rxn07685 (EC 2.3.1.9, 2.3.1.16), encoded by NZ_CP016278_1_1199735_1200904 or NZ_CP016278_1_824498_825670.
- NAD + 3-Hydroxy-OPC6-CoA ⇌ H+ + NADH + 3-Oxo-OPC6-CoA in the cytosol. rxn07684 (EC 1.1.1.35), encoded by NZ_CP016278_1_3775333_3777411 or NZ_CP016278_1_683472_685577.
- Acetyl-CoA + (+)-7-Isojasmonic acid CoA ⇌ CoA + 3-Oxo-OPC4-CoA in the cytosol. rxn07689 (EC 2.3.1.9, 2.3.1.16), encoded by NZ_CP016278_1_1199735_1200904 or NZ_CP016278_1_824498_825670.
- NAD + 3-Hydroxy-OPC4-CoA ⇌ H+ + NADH + 3-Oxo-OPC4-CoA in the cytosol. rxn07688 (EC 1.1.1.35), encoded by NZ_CP016278_1_3775333_3777411 or NZ_CP016278_1_683472_685577.
- Acetyl-CoA + (4Z,7Z,10Z,13Z,16Z,19Z)-Docosahexaenoyl-CoA ⇌ CoA + (6Z,9Z,12Z,15Z,18Z,21Z)-3-Oxotetracosahexa-6,9,12,15,18,21-enoyl-CoA in the cytosol. rxn07727 (EC 2.3.1.9, 2.3.1.16), encoded by NZ_CP016278_1_1199735_1200904 or NZ_CP016278_1_824498_825670.
- Acetyl-CoA + (4Z,7Z,10Z,13Z,16Z)-Docosapentaenoyl-CoA ⇌ CoA + (6Z,9Z,12Z,15Z,18Z)-3-Oxotetracosapenta-6,9,12,15,18-enoyl-CoA in the cytosol. rxn07743 (EC 2.3.1.9, 2.3.1.16), encoded by NZ_CP016278_1_1199735_1200904 or NZ_CP016278_1_824498_825670.
- CoA + 7-Methyl-3-oxo-6-octenoyl-CoA ⇌ Acetyl-CoA + 5-Methylhex-4-enoyl-CoA in the cytosol. 7-methyl-3-oxo-6-octenoyl-CoA:acetyl-CoA C-acyltransferase (EC 2.3.1.9, 2.3.1.16), encoded by NZ_CP016278_1_1199735_1200904 or NZ_CP016278_1_824498_825670.
- CoA + 5-Methyl-3-oxo-4-hexenoyl-CoA ⇌ H+ + Acetyl-CoA + Dimethylacryloyl-CoA in the cytosol. 3-methylcrotonyl-CoA:acetyl-CoA C-acyltransferase (EC 2.3.1.9, 2.3.1.16), encoded by NZ_CP016278_1_1199735_1200904 or NZ_CP016278_1_824498_825670.
- 3-Hydroxyisovaleryl-CoA ⇌ H2O + H+ + Dimethylacryloyl-CoA in the cytosol. 3-Hydroxyisopentyl-CoA hydro-lyase (EC 4.2.1.17), encoded by NZ_CP016278_1_3775399_3777378 or NZ_CP016278_1_683529_685577.
- NAD + (S)-3-Hydroxybutyryl-CoA ⇌ H+ + NADH + Acetoacetyl-CoA in the cytosol. (S)-3-Hydroxybutanoyl-CoA:NAD+ oxidoreductase (EC 1.1.1.35), encoded by NZ_CP016278_1_3775333_3777411 or NZ_CP016278_1_683472_685577.
- 3-Hydroxypropanoyl-CoA ⇌ H2O + Acrylyl-CoA in the cytosol. 3-Hydroxypropionyl-CoA hydro-lyase (EC 4.2.1.17), encoded by NZ_CP016278_1_3775399_3777378 or NZ_CP016278_1_683529_685577.
- (S)-3-Hydroxydodecanoyl-CoA ⇌ H2O + (2E)-Dodecenoyl-CoA in the cytosol. (S)-3-Hydroxydodecanoyl-CoA hydro-lyase (EC 4.2.1.17), encoded by NZ_CP016278_1_3775399_3777378 or NZ_CP016278_1_683529_685577.
- 2-methyl-3-hydroxy-butyryl-CoA ⇌ H2O + Tiglyl-CoA in the cytosol. (2S,3S)-3-Hydroxy-2-methylbutanoyl-CoA hydro-liase (EC 4.2.1.17), encoded by NZ_CP016278_1_3775399_3777378 or NZ_CP016278_1_683529_685577.
- H2O + H+ + Tiglyl-CoA ⇌ 3-Hydroxy-2-methyl-butyryl-CoA in the cytosol. Enoyl-CoA-hydratase-1 (EC 4.2.1.17), encoded by NZ_CP016278_1_3775399_3777378 or NZ_CP016278_1_683529_685577.
- H2O + Methacrylyl-CoA ⇌ (S)-3-Hydroxyisobutyryl-CoA in the cytosol. (S)-3-Hydroxyisobutyryl-CoA hydro-lyase (EC 4.2.1.17), encoded by NZ_CP016278_1_3775399_3777378 or NZ_CP016278_1_683529_685577.
- (S)-3-Hydroxyhexadecanoyl-CoA ⇌ H2O + (2E)-Hexadecenoyl-CoA in the cytosol. (S)-3-Hydroxyhexadecanoyl-CoA hydro-lyase (EC 4.2.1.17), encoded by NZ_CP016278_1_3775399_3777378 or NZ_CP016278_1_683529_685577.
- (S)-Hydroxydecanoyl-CoA ⇌ H2O + (2E)-Decenoyl-CoA in the cytosol. (S)-Hydroxydecanoyl-CoA hydro-lyase (EC 4.2.1.17), encoded by NZ_CP016278_1_3775399_3777378 or NZ_CP016278_1_683529_685577.
- (S)-Hydroxyoctanoyl-CoA ⇌ H2O + (2E)-Octenoyl-CoA in the cytosol. (S)-Hydroxyoctanoyl-CoA hydro-lyase (EC 4.2.1.17), encoded by NZ_CP016278_1_3775399_3777378 or NZ_CP016278_1_683529_685577.
- (S)-Hydroxyhexanoyl-CoA ⇌ H2O + (2E)-Hexenoyl-CoA in the cytosol. (S)-Hydroxyhexanoyl-CoA hydro-lyase (EC 4.2.1.17), encoded by NZ_CP016278_1_3775399_3777378 or NZ_CP016278_1_683529_685577.
- NAD + 3alpha,7alpha,24-Trihydroxy-5beta-cholestanoyl-CoA ⇌ H+ + NADH + 3alpha,7alpha-Dihydroxy-5beta-24-oxocholestanoyl-CoA in the cytosol. 3alpha,7alpha,24-trihydroxy-5beta-cholestanoyl-CoA:NAD+ oxidoreductase (EC 1.1.1.35), encoded by NZ_CP016278_1_3775333_3777411 or NZ_CP016278_1_683472_685577.
- CoA + 3alpha,7alpha-Dihydroxy-5beta-24-oxocholestanoyl-CoA → Propionyl-CoA + Chenodeoxyglycocholoyl-CoA in the cytosol. acetyl-CoA C-acyltransferase, putative / 3-ketoacyl-CoA thiolase, putative (EC 2.3.1.9, 2.3.1.16), encoded by NZ_CP016278_1_1199735_1200904 or NZ_CP016278_1_824498_825670.
- NAD + 3alpha,7alpha,12alpha,24-Tetrahydroxy-5beta-cholestanoyl-CoA ⇌ H+ + NADH + 3alpha,7alpha,12alpha-Trihydroxy-5beta-24-oxocholestanoyl-CoA in the cytosol. 3alpha,7alpha,12alpha,24-tetrahydroxy-5beta-cholestanoyl-CoA:NAD+ oxidoreductase (EC 1.1.1.35), encoded by NZ_CP016278_1_3775333_3777411 or NZ_CP016278_1_683472_685577.
- NAD + (24R,25R)-3alpha,7alpha,12alpha,24-Tetrahydroxy-5beta-cholestan-26- oyl-CoA ⇌ H+ + NADH + 3alpha,7alpha,12alpha-Trihydroxy-5beta-24-oxocholestanoyl-CoA in the cytosol. 3alpha,7alpha,12alpha,24-tetrahydroxy-5beta-cholestanoyl-CoA:NAD+ oxidoreductase (EC 1.1.1.35), encoded by NZ_CP016278_1_3775333_3777411 or NZ_CP016278_1_683472_685577.
- NAD + (Hydroxymethylphenyl)succinyl-CoA ⇌ H+ + NADH + Benzoylsuccinyl-CoA in the cytosol. (3S)-3-Hydroxyacyl-CoA:NAD+ oxidoreductase (EC 1.1.1.35), encoded by NZ_CP016278_1_3775333_3777411 or NZ_CP016278_1_683472_685577.
- H2O + cis-2-Methyl-5-isopropylhexa-2,5-dienoyl-CoA ⇌ 3-Hydroxy-2,6-dimethyl-5-methylene-heptanoyl-CoA in the cytosol. cis-2-Methyl-5-isopropylhexa-2,5-dienoyl-CoA hydro-lyase (EC 4.2.1.17), encoded by NZ_CP016278_1_3775399_3777378 or NZ_CP016278_1_683529_685577.
- H2O + trans-2-Methyl-5-isopropylhexa-2,5-dienoyl-CoA ⇌ 3-Hydroxy-2,6-dimethyl-5-methylene-heptanoyl-CoA in the cytosol. trans-2-Methyl-5-isopropylhexa-2,5-dienoyl-CoA hydro-lyase (EC 4.2.1.17), encoded by NZ_CP016278_1_3775399_3777378 or NZ_CP016278_1_683529_685577.
- H+ + NADH + 3-Oxoadipyl-CoA → NAD + (3S)-3-Hydroxyadipyl-CoA in the cytosol. (S)-3-hydroxyacyl-CoA:NAD+ oxidoreductase (EC 1.1.1.35), encoded by NZ_CP016278_1_3775333_3777411 or NZ_CP016278_1_683472_685577.
- H2O + 5-Carboxy-2-pentenoyl-CoA ⇌ H+ + (3S)-3-Hydroxyadipyl-CoA in the cytosol. (3S)-3-hydroxyacyl-CoA hydro-lyase (EC 4.2.1.17), encoded by NZ_CP016278_1_3775399_3777378 or NZ_CP016278_1_683529_685577.
- (S)-3-Hydroxyacyl-CoA ⇌ H2O + trans-2-Enoyl-CoA in the cytosol. (3S)-3-Hydroxyacyl-CoA hydro-lyase (EC 4.2.1.17), encoded by NZ_CP016278_1_3775399_3777378 or NZ_CP016278_1_683529_685577.
- (R)-3-Hydroxyacyl-CoA ⇌ H2O + cis-2,3-Dehydroacyl-CoA in the cytosol. (3R)-3-Hydroxyacyl-CoA hydro-lyase (EC 4.2.1.17), encoded by NZ_CP016278_1_3775399_3777378 or NZ_CP016278_1_683529_685577.
- 3-Hydroxy-OPC8-CoA ⇌ H2O + trans-2-Enoyl-OPC8-CoA in the cytosol. rxn07679 (EC 4.2.1.17), encoded by NZ_CP016278_1_3775399_3777378 or NZ_CP016278_1_683529_685577.
- 3-Hydroxy-OPC6-CoA ⇌ H2O + trans-2-Enoyl-OPC6-CoA in the cytosol. rxn07683 (EC 4.2.1.17), encoded by NZ_CP016278_1_3775399_3777378 or NZ_CP016278_1_683529_685577.
- 3-Hydroxy-OPC4-CoA ⇌ H2O + trans-2-Enoyl-OPC4-CoA in the cytosol. rxn07687 (EC 4.2.1.17), encoded by NZ_CP016278_1_3775399_3777378 or NZ_CP016278_1_683529_685577.
- H2O + (2E)-5-Methylhexa-2,4-dienoyl-CoA ⇌ 3-Hydroxy-5-methylhex-4-enoyl-CoA in the cytosol. 3-hydroxy-5-methylhex-4-enoyl-CoA hydro-lyase (EC 4.2.1.17), encoded by NZ_CP016278_1_3775399_3777378 or NZ_CP016278_1_683529_685577.
- NAD + 3-Hydroxy-5-methylhex-4-enoyl-CoA ⇌ H+ + NADH + 5-Methyl-3-oxo-4-hexenoyl-CoA in the cytosol. 3-hydroxy-5-methylhex-4-enoyl-CoA:NAD+ oxidoreductase (EC 1.1.1.35), encoded by NZ_CP016278_1_3775333_3777411 or NZ_CP016278_1_683472_685577.
- (S)-3-Hydroxyoctadecanoyl-CoA ⇌ H2O + (2E)-Octadecenoyl-CoA in the cytosol. 3-hydroxyacyl-CoA dehydratase (3-hydroxyoctadecanoyl-CoA) (EC 4.2.1.17), encoded by NZ_CP016278_1_3775399_3777378 or NZ_CP016278_1_683529_685577.
- NAD + (S)-3-Hydroxyoctadecanoyl-CoA → H+ + NADH + 3-Oxostearoyl-CoA in the cytosol. 3-hydroxyacyl-CoA dehydrogenase (3-oxooctadecanoyl-CoA) (EC 1.1.1.35), encoded by NZ_CP016278_1_3775333_3777411 or NZ_CP016278_1_683472_685577.
- CoA + 3-Oxostearoyl-CoA → H+ + Acetyl-CoA + Palmitoyl-CoA in the cytosol. 3-ketoacyl-CoA thiolase (EC 2.3.1.9, 2.3.1.16), encoded by NZ_CP016278_1_1199735_1200904 or NZ_CP016278_1_824498_825670.
- H2O + H+ + Methacrylyl-CoA ⇌ 3-Hydroxyisobutyryl-CoA in the cytosol. Enoyl-CoA hydratase (EC 4.2.1.17), encoded by NZ_CP016278_1_3775399_3777378 or NZ_CP016278_1_683529_685577.
- NAD + (2R)-3-hydroxy-2-methylpropanoate ⇌ H+ + NADH + (2S)-2-methyl-3-oxopropanoate in the cytosol. 3-Hydroxy-2-methylpropanoate:NAD+ oxidoreductase (EC 1.1.1.35), encoded by NZ_CP016278_1_3775333_3777411 or NZ_CP016278_1_683472_685577 or NZ_CP016278_1_1116333_1117208.

Genes: NZ_CP016278_1_603804_605039, NZ_CP016278_1_1199735_1200904, NZ_CP016278_1_824498_825670, NZ_CP016278_1_3775333_3777411, NZ_CP016278_1_683472_685577, NZ_CP016278_1_189354_188239, NZ_CP016278_1_3775399_3777378, NZ_CP016278_1_683529_685577, NZ_CP016278_1_1116333_1117208

Subsystem: platensimycin biosynthesis